A KEGG organism pathway
Organism: Klebsiella pneumoniae KCTC 2242 (Prokaryotes > Bacteria > Enterobacteria > Klebsiella)
The steps and any description are KEGG's general ones. This genome's genes are matched to them by orthology.
Only part of this genome's gene assignments is listed here.

Reactions
- Geraniol => Geranial. Geraniol + NADP+ <=> Geranial + NADPH + H+ (R03581, EC 1.1.1.183). Catalysed by alcohol/geraniol dehydrogenase (NADP+): KPN2242_01510.
- 7-Methyl-3-oxo-6-octenoyl-CoA => 5-Methylhex-4-enoyl-CoA. 7-Methyl-3-oxo-6-octenoyl-CoA + CoA <=> 5-Methylhex-4-enoyl-CoA + Acetyl-CoA (R08091, EC 2.3.1.16). Catalysed by acetyl-CoA acyltransferase: fadI (KPN2242_16715), fadA (KPN2242_24695).
- (2E)-5-Methylhexa-2,4-dienoyl-CoA => 3-Hydroxy-5-methylhex-4-enoyl-CoA. (2E)-5-Methylhexa-2,4-dienoyl-CoA + H2O <=> 3-Hydroxy-5-methylhex-4-enoyl-CoA (R08093, EC 4.2.1.17). Catalysed by enoyl-CoA hydratase: KPN2242_10150; 3-hydroxyacyl-CoA dehydrogenase / enoyl-CoA hydratase / 3-hydroxybutyryl-CoA epimerase: fadJ (KPN2242_16710); 3-hydroxyacyl-CoA dehydrogenase / enoyl-CoA hydratase / 3-hydroxybutyryl-CoA epimerase / enoyl-CoA isomerase: fadB (KPN2242_24700).
- 3-Hydroxy-5-methylhex-4-enoyl-CoA => 5-Methyl-3-oxo-4-hexenoyl-CoA. 3-Hydroxy-5-methylhex-4-enoyl-CoA + NAD+ <=> 5-Methyl-3-oxo-4-hexenoyl-CoA + NADH + H+ (R08094, EC 1.1.1.35). Catalysed by 3-hydroxyacyl-CoA dehydrogenase / enoyl-CoA hydratase / 3-hydroxybutyryl-CoA epimerase: fadJ; 3-hydroxyacyl-CoA dehydrogenase / enoyl-CoA hydratase / 3-hydroxybutyryl-CoA epimerase / enoyl-CoA isomerase: fadB.
- 5-Methyl-3-oxo-4-hexenoyl-CoA => 3-Methylcrotonyl-CoA. 5-Methyl-3-oxo-4-hexenoyl-CoA + CoA <=> 3-Methylcrotonyl-CoA + Acetyl-CoA (R08095, EC 2.3.1.16). Catalysed by acetyl-CoA acyltransferase: fadI, fadA.
- cis-2-Methyl-5-isopropylhexa-2,5-dienoyl-CoA => 3-Hydroxy-2,6-dimethyl-5-methylene-heptanoyl-CoA. cis-2-Methyl-5-isopropylhexa-2,5-dienoyl-CoA + H2O <=> 3-Hydroxy-2,6-dimethyl-5-methylene-heptanoyl-CoA (R06411, EC 4.2.1.17). Catalysed by enoyl-CoA hydratase: KPN2242_10150; 3-hydroxyacyl-CoA dehydrogenase / enoyl-CoA hydratase / 3-hydroxybutyryl-CoA epimerase: fadJ; 3-hydroxyacyl-CoA dehydrogenase / enoyl-CoA hydratase / 3-hydroxybutyryl-CoA epimerase / enoyl-CoA isomerase: fadB.
- trans-2-Methyl-5-isopropylhexa-2,5-dienoyl-CoA => 3-Hydroxy-2,6-dimethyl-5-methylene-heptanoyl-CoA. trans-2-Methyl-5-isopropylhexa-2,5-dienoyl-CoA + H2O <=> 3-Hydroxy-2,6-dimethyl-5-methylene-heptanoyl-CoA (R06412, EC 4.2.1.17). Catalysed by enoyl-CoA hydratase: KPN2242_10150; 3-hydroxyacyl-CoA dehydrogenase / enoyl-CoA hydratase / 3-hydroxybutyryl-CoA epimerase: fadJ; 3-hydroxyacyl-CoA dehydrogenase / enoyl-CoA hydratase / 3-hydroxybutyryl-CoA epimerase / enoyl-CoA isomerase: fadB.
- Nerol => cis-Citral. Nerol + NADP+ <=> cis-Citral + NADPH + H+ (R08083, EC 1.1.1.183). Catalysed by alcohol/geraniol dehydrogenase (NADP+): KPN2242_01510.

This pathway is Pinene, camphor and geraniol degradation - Klebsiella pneumoniae KCTC 2242.
KEGG pathway kpo00907
Class: Metabolism > Metabolism of terpenoids and polyketides
